One subsystem of BOFsensitivity_PA (jdtibochab/sensitivityAnalysis), a genome-scale metabolic model of an organism or community that the file does not name: 33 reactions and 22 genes.

reaction | equation | compartment | EC | gene rule | PMID
Acetaldehyde dehydrogenase (acetylating) | Acetaldehyde + CoA + NAD+ → Acetyl-CoA + H+ + NADH | cytosol | 1.2.1.10 | - | -
Acetyl-CoA C-acetyltransferase | 2 Acetyl-CoA → Acetoacetyl-CoA + CoA | cytosol | 2.3.1.9 | genemark_Scaffold_467-abinit-gene-0.7 | -
acetaldehyde-CoA dehydrogenase | Acetyl-CoA + 2 H+ + 2 NADH → CoA + Ethanol + 2 NAD+ | cytosol | 1.1.1.1 | maker_Scaffold_532-augustus-gene-0.59 | -
Acetyl-CoA carboxylase | Acetyl-CoA + ATP + Bicarbonate → ADP + Malonyl-CoA + Phosphate | cytosol | 6.4.1.2 | (maker_Scaffold_1205-snap-gene-0.16) or (snap_masked_Scaffold_1320-abinit-gene-0.2) | -
Acetaldehyde dehydrogenase (acetylating), chloroplast | Acetaldehyde + CoA + NAD+ → Acetyl-CoA + H+ + NADH | chloroplast | 1.2.1.10 | - | -
Acetyl-CoA carboxylase | Acetyl-CoA + ATP + Bicarbonate → ADP + Malonyl-CoA + Phosphate | chloroplast | 6.4.1.2 | (maker_Scaffold_1205-snap-gene-0.16) or (snap_masked_Scaffold_1320-abinit-gene-0.2) | -
2-isopropylmalate synthase, chloroplast | 3-Methyl-2-oxobutanoate + Acetyl-CoA + H2O → 3-Carboxy-3-hydroxy-4-methylpentanoate + CoA + H+ | chloroplast | 2.3.3.13 | maker_Scaffold_757-snap-gene-0.22 | -
phosphotransacetylase | Acetyl-CoA + Phosphate ⇌ Acetyl phosphate + CoA | chloroplast | 2.3.1.8 | - | -
acetate kinase, chloroplast | Acetate + ATP ⇌ Acetyl phosphate + ADP | chloroplast | 2.7.2.1 | maker_Scaffold_1030-augustus-gene-0.12 | -
Acylphosphatase | Acetyl phosphate + H2O → Acetate + H+ + Phosphate | chloroplast | 3.6.1.7 | - | -
alcohol dehydrogenase (ethanol, NADP), chloroplast | Acetaldehyde + H+ + NADPH → Ethanol + NADP+ | chloroplast | 1.1.1.2 | (genemark_Scaffold_52-abinit-gene-0.26) or (maker_Scaffold_169-snap-gene-0.75) or (maker_Scaffold_532-augustus-gene-0.59) | -
alcohol dehydrogenase (ethanol, NADP) | Acetaldehyde + H+ + NADPH → Ethanol + NADP+ | cytosol | 1.1.1.2 | (genemark_Scaffold_52-abinit-gene-0.26) or (maker_Scaffold_169-snap-gene-0.75) or (maker_Scaffold_532-augustus-gene-0.59) | -
alcohol dehydrogenase (ethanol: NAD) | Acetaldehyde + H+ + NADH → Ethanol + NAD+ | cytosol | 1.1.1.1 | maker_Scaffold_532-augustus-gene-0.59 | -
aldehyde dehydrogenase (acetaldehyde, NAD) | Acetaldehyde + H2O + NAD+ → Acetate + 2 H+ + NADH | cytosol | 1.2.1.3 | (genemark_Scaffold_1312-abinit-gene-0.9) or (maker_Scaffold_609-augustus-gene-0.65) | -
aspartate aminotransferase | 2-Oxoglutarate + L-Aspartate ⇌ L-Glutamate + Oxaloacetate | cytosol | 2.6.1.1 | maker_Scaffold_1084-augustus-gene-0.39 | -
Hydroxyacylglutathione hydrolase | H2O + (R)-S-Lactoylglutathione → Reduced glutathione + H+ + D-Lactate | mitochondrion | 3.1.2.6 | maker_Scaffold_53-snap-gene-0.118 | -
D-lactate dehydrogenase (cytochrome) | 2 Ferricytochrome c + D-Lactate → 2 Ferrocytochrome c + 2 H+ + Pyruvate | mitochondrion | 1.1.2.4 | (genemark_Scaffold_110-abinit-gene-0.9 and maker_Scaffold_395-augustus-gene-0.54) or (maker_Scaffold_364-augustus-gene-0.28 and maker_Scaffold_3-augustus-gene-0.192) or (genemark_Scaffold_110-abinit-gene-0.9 and maker_Scaffold_3-augustus-gene-0.192) | -
D-lactate dehydrogenase | D-Lactate + NAD+ ⇌ H+ + NADH + Pyruvate | mitochondrion | 1.1.1.28 | - | -
L-lactate dehydrogenase, mitochondria | L-Lactate + NAD+ ⇌ H+ + NADH + Pyruvate | mitochondrion | 1.1.1.27 | - | -
Formate C-acetyltransferase, mitochondrial | CoA + Pyruvate → Acetyl-CoA + Formate | mitochondrion | 2.3.1.54 | - | -
acetaldehyde-CoA dehydrogenase, mitochondrial | Acetyl-CoA + 2 H+ + 2 NADH → CoA + Ethanol + 2 NAD+ | mitochondrion | 1.1.1.1 | maker_Scaffold_532-augustus-gene-0.59 | -
phosphotransacetylase, mitochondrial | Acetyl-CoA + Phosphate ⇌ Acetyl phosphate + CoA | mitochondrion | 2.3.1.8 | - | -
acetate kinase, mitochondrial | Acetate + ATP ⇌ Acetyl phosphate + ADP | mitochondrion | 2.7.2.1 | maker_Scaffold_1030-augustus-gene-0.12 | -
pyruvate carboxy-lyase (acetaldehyde-forming) | H+ + Pyruvate → Acetaldehyde + CO2 | mitochondrion | 4.1.1.1 | maker_Scaffold_1070-snap-gene-0.70 | -
alcohol dehydrogenase (ethanol: NAD), mitochondrial | Acetaldehyde + H+ + NADH → Ethanol + NAD+ | mitochondrion | 1.1.1.1 | maker_Scaffold_532-augustus-gene-0.59 | -
aldehyde dehydrogenase (acetaldehyde, NAD), mitochondrial | Acetaldehyde + H2O + NAD+ → Acetate + 2 H+ + NADH | mitochondrion | 1.2.1.3 | maker_Scaffold_1239-augustus-gene-0.38 | -
(R)-Lactaldehyde:NAD+ oxidoreductase (glutathione-formylating) | Reduced glutathione + (R)-Lactaldehyde + NAD+ → H+ + (R)-S-Lactoylglutathione + NADH | cytosol | 1.1.1.284 | genemark_Scaffold_2249-abinit-gene-0.9 | -
(R)-Lactaldehyde:NAD+ oxidoreductase | (R)-Lactaldehyde + NAD+ ⇌ H+ + Methylglyoxal + NADH | cytosol | 1.1.1.79 | maker_Scaffold_234-augustus-gene-0.197 | -
Lactoylglutathione lyase | Reduced glutathione + Methylglyoxal → (R)-S-Lactoylglutathione | cytosol | 4.4.1.5 | maker_Scaffold_141-snap-gene-0.167 | -
L-lactate dehydrogenase (cytochrome) | 2 Ferricytochrome c + L-Lactate → 2 Ferrocytochrome c + 2 H+ + Pyruvate | mitochondrion | 1.1.2.3 | maker_Scaffold_885-augustus-gene-0.77 and maker_Scaffold_3-augustus-gene-0.192 | -
L-Lactate dehydrogenase (ferricytochrome) | 2 Ferricytochrome c + L-Lactate → 2 Ferrocytochrome c + 2 H+ + Pyruvate | peroxisome | 1.1.2.3 | maker_Scaffold_3-augustus-gene-0.192 and maker_Scaffold_885-augustus-gene-0.77 | -
L-lactate dehydrogenase | L-Lactate + NAD+ ⇌ H+ + NADH + Pyruvate | chloroplast | 1.1.1.27 | - | -
pyruvate formate lyase | CoA + Pyruvate → Acetyl-CoA + Formate | chloroplast | 2.3.1.54 | - | -

Subsystem: Pyruvate metabolism